AAA028A23_SEED_model (celawson87/reverseEcology): Pyrimidine metabolism
Organism: an organism or community that the file does not name
23 reactions and 19 genes.
The model file names no subsystems; reactions are grouped by the subsystem or pathway that their identifiers have in BiGG, VMH, KEGG or MetaCyc, so a group may be only a fragment of its pathway.

- ATP + dUDP <=> dUTP + ADP in the cytosol_0. ATP:nucleoside-diphosphate phosphatransferase (EC 2.7.4.6), encoded by kb|g.261713.CDS.520.
- ATP + UDP <=> UTP + ADP in the cytosol_0. ATP:nucleoside-diphosphate phosphatransferase (EC 2.7.4.6), encoded by kb|g.261713.CDS.520.
- ATP + NH3 + UTP <=> 2 H+ + Phosphate + ADP + CTP in the cytosol_0. UTP:ammonia ligase(ADP-forming) (EC 6.3.4.2), encoded by kb|g.261713.CDS.84.
- ATP + CDP <=> ADP + CTP in the cytosol_0. ATP:nucleoside-diphosphate phosphatransferase (EC 2.7.4.6), encoded by kb|g.261713.CDS.520.
- ATP + H2O + UTP + L-Glutamine => 2 H+ + Phosphate + L-Glutamate + ADP + CTP in the cytosol_0. UTP:ammonia ligase(ADP-forming) (EC 6.3.4.2), encoded by kb|g.261713.CDS.84.
- ATP + Thymidine <=> dTMP + ADP in the cytosol_0. ATP:thymidine 5'-phosphotransferase (EC 2.7.1.21), encoded by kb|g.261713.CDS.46.
- ATP + dTMP <=> dTDP + ADP in the cytosol_0. ATP:dTMP phosphotransferase (EC 2.7.4.9), encoded by kb|g.261713.CDS.634.
- ATP + dTDP <=> TTP + ADP in the cytosol_0. ATP:nucleoside-diphosphate phosphatransferase (EC 2.7.4.6), encoded by kb|g.261713.CDS.520.
- ATP + dCDP <=> dCTP + ADP in the cytosol_0. ATP:nucleoside-diphosphate phosphatransferase (EC 2.7.4.6), encoded by kb|g.261713.CDS.520.
- Cytidine + H+ + H2O => Uridine + NH3 in the cytosol_0. Cytidine aminohydrolase (EC 3.5.4.5), encoded by kb|g.261713.CDS.171.
- S-Dihydroorotate + O2 => Orotate + H2O2 in the cytosol_0. (S)-Dihydroorotate:oxygen oxidoreductase (EC 1.3.99.11), encoded by kb|g.261713.CDS.26 and kb|g.261713.CDS.27.
- Orotate + PRPP => PPi + Orotidylic acid in the cytosol_0. Orotidine-5'-phosphate:pyrophosphate phosphoribosyltransferase (EC 2.4.2.10), encoded by kb|g.261713.CDS.638.
- H+ + Orotidylic acid => UMP + CO2 in the cytosol_0. Orotidine-5'-phosphate carboxy-lyase (EC 4.1.1.23), encoded by kb|g.261713.CDS.28.
- H2O + S-Dihydroorotate <=> H+ + N-Carbamoyl-L-aspartate in the cytosol_0. (S)-Dihydroorotate amidohydrolase (EC 3.5.2.3), encoded by kb|g.261713.CDS.23.
- H+ + H2O + Deoxycytidine => Deoxyuridine + NH3 in the cytosol_0. Deoxycytidine aminohydrolase (EC 3.5.4.5), encoded by kb|g.261713.CDS.171.
- Deoxyuridine + ATP <=> dUMP + ADP in the cytosol_0. ATP:deoxyuridine 5'-phosphotransferase (EC 2.7.1.21), encoded by kb|g.261713.CDS.46.
- Deoxyuridine + H+ + Phosphate <=> Uracil + deoxyribose-1-phosphate in the cytosol_0. deoxyuridine:orthophosphate 2-deoxy-D-ribosyltransferase (EC 2.4.2.4), encoded by kb|g.261713.CDS.164.
- Uracil + PRPP => UMP + PPi in the cytosol_0. UMP:pyrophosphate phosphoribosyltransferase (EC 2.4.2.9), encoded by kb|g.261713.CDS.21 and kb|g.261713.CDS.21.
- Uracil + ribose-5-phosphate => H2O + Pseudouridine 5'-phosphate in the cytosol_0. Uracil hydro-lyase (adding D-ribose 5-phosphate) (EC 4.2.1.70), encoded by (unknown gene and kb|g.261713.CDS.208) or unknown genes and kb|g.261713.CDS.78).
- H+ + Thymidine + Phosphate <=> Thymine + deoxyribose-1-phosphate in the cytosol_0. Thymidine:orthophosphate deoxyribosyltransferase (EC 2.4.2.4), encoded by kb|g.261713.CDS.170.
- 2 ATP + H2O + L-Glutamine + H2CO3 => H+ + Phosphate + Carbamoylphosphate + L-Glutamate + 2 ADP in the cytosol_0. Carbon-dioxide:L-glutamine amido-ligase (ADP-forming, (EC 6.3.5.5), encoded by kb|g.261713.CDS.24 and kb|g.261713.CDS.25.
- L-Aspartate + Carbamoylphosphate => 2 H+ + Phosphate + N-Carbamoyl-L-aspartate in the cytosol_0. Carbamoyl-phosphate:L-aspartate carbamoyltransferase (EC 2.1.3.2), encoded by kb|g.261713.CDS.22.
- trdox + H+ + NADPH <=> NADP + trdrd in the cytosol_0. TRDR (EC 1.8.1.9), encoded by kb|g.261713.CDS.675.